Path2Models BMID000000142411: Citrate cycle (TCA cycle)
Organism: Listeria monocytogenes serotype 1/2a (strain 10403S)
19 reactions and 20 genes.
The model assigns no subsystems; reactions are grouped by the KEGG pathway of their KEGG reaction, so a group may be only a fragment of its pathway. Arrows are two-way because the pipeline did not curate directions.

reaction | equation | compartment | EC | gene rule | PMID
MNXR5404_i: oxalosuccinate carboxy-lyase (2-oxoglutarate-forming) | H(+) + oxalatosuccinate(3-) <=> CO(2) + 2-oxoglutarate | intracellular | 1.1.1.41, 1.1.1.42, 4.1.1.- | LMRG_01401 | -
MNXR31728_i: Isocitrate:NAD+ oxidoreductase (decarboxylating) | NAD(+) + isocitrate(3-) <=> NADH(2-) + CO(2) + 2-oxoglutarate | intracellular | 1.1.1.286, 1.1.1.41 | LMRG_01401 | -
MNXR3972_i: 2-oxoglutarate:ferredoxin oxidoreductase (decarboxylating) | 2 H(+) + CO(2) + 2 reduced ferredoxin + succinyl-CoA(5-) <=> CoA + 2 oxidized ferredoxin + 2-oxoglutarate | intracellular | 1.2.7.3 | LMRG_00517 or LMRG_00821 | -
MNXR59171_i: R00621 | 2 H(+) + 2-oxoglutarate + Thiamine diphosphate <=> CO(2) + 3-Carboxy-1-hydroxypropyl-ThPP | intracellular | 1.2.4.2 | LMRG_00517 or LMRG_00821 | -
MNXR59473_i: R03316 | [Dihydrolipoyllysine-residue succinyltransferase] S-succinyldihydrolipoyllysine + Thiamine diphosphate <=> 3-Carboxy-1-hydroxypropyl-ThPP + Enzyme N6-(lipoyl)lysine | intracellular | 1.2.4.2 | LMRG_00517 or LMRG_00821 | -
MNXR59470_i: R03270 | H(+) + [Dihydrolipoyllysine-residue acetyltransferase] S-acetyldihydrolipoyllysine + Thiamine diphosphate <=> 2-Hydroxyethyl-ThPP + Enzyme N6-(lipoyl)lysine | intracellular | 1.2.4.1 | LMRG_00514 or LMRG_00515 or LMRG_00516 or LMRG_00517 or LMRG_00821 | -
MNXR59103_i: pyruvate:thiamin diphosphate acetaldehydetransferase (decarboxylating) | H(+) + H(+) + pyruvate + Thiamine diphosphate <=> CO(2) + 2-Hydroxyethyl-ThPP | intracellular | 1.2.4.1, 2.2.1.6, 4.1.1.1 | LMRG_00514 or LMRG_00515 or LMRG_01132 or LMRG_01133 or LMRG_01154 or LMRG_00516 or LMRG_00517 or LMRG_00821 | -
MNXR56605_i: pyruvate:ferredoxin 2-oxidoreductase (CoA-acetylating) | H(+) + CO(2) + reduced ferredoxin + acetyl-CoA(4-) <=> CoA + oxidized ferredoxin + pyruvate | intracellular | 1.2.7.-, 1.2.7.1 | LMRG_00514 or LMRG_00515 or LMRG_00516 or LMRG_00517 or LMRG_00821 or LMRG_00858 or LMRG_01064 or LMRG_02252 | -
MNXR4112_i: Pyruvate:carbon-dioxide ligase (ADP-forming) | pyruvate + ATP + bicarbonate <=> H(+) + oxaloacetate + ADP + phosphate | intracellular | 6.4.1.1 | LMRG_00534 | -
MNXR1298_i: acetyl-CoA:oxaloacetate C-acetyltransferase (thioester-hydrolysing) | H2O + acetyl-CoA(4-) + oxaloacetate <=> H(+) + CoA + citrate | intracellular | 2.3.3.1, 2.3.3.3, 4.1.3.7 | LMRG_01400 | -
MNXR443_i: citrate hydro-lyase (cis-aconitate-forming) | H2O + cis-aconitate(3-) <=> citrate | intracellular | 4.2.1.3, 4.2.1.4 | LMRG_01325 | -
MNXR389_i: acetyl-CoA:oxaloacetate C-acetyltransferase [(pro-S)-carboxymethyl-forming, ADP-phosphorylating] | CoA + citrate + ATP <=> acetyl-CoA(4-) + oxaloacetate + ADP + phosphate | intracellular | 2.3.3.8, 4.1.3.6 | LMRG_01400 | -
MNXR15075_i: acetyl-CoA:enzyme N6-(dihydrolipoyl)lysine S-acetyltransferase | dihydrolipoylprotein + acetyl-CoA(4-) <=> CoA + [Dihydrolipoyllysine-residue acetyltransferase] S-acetyldihydrolipoyllysine | intracellular | 2.3.1.12 | LMRG_00516 or LMRG_00514 or LMRG_00515 or LMRG_00517 or LMRG_00821 | -
MNXR60456_i: enzyme N6-(dihydrolipoyl)lysine:NAD+ oxidoreductase | H(+) + NADH(2-) + Enzyme N6-(lipoyl)lysine <=> dihydrolipoylprotein + NAD(+) | intracellular | 1.8.1.4 | LMRG_00517 or LMRG_00821 or LMRG_00822 or LMRG_00823 or LMRG_00824 or LMRG_00514 or LMRG_00515 or LMRG_00516 | -
MNXR15076_i: succinyl-CoA:enzyme N6-(dihydrolipoyl)lysine S-succinyltransferase | dihydrolipoylprotein + succinyl-CoA(5-) <=> CoA + [Dihydrolipoyllysine-residue succinyltransferase] S-succinyldihydrolipoyllysine | intracellular | 2.3.1.61 | LMRG_00517 or LMRG_00821 | -
MNXR35657_i: Isocitrate:NADP+ oxidoreductase | H(+) + oxalatosuccinate(3-) + NADPH <=> NADP(+) + isocitrate(3-) | intracellular | 1.1.1.42 | LMRG_01401 | -
MNXR30609_i: isocitrate hydro-lyase (cis-aconitate-forming) | H2O + cis-aconitate(3-) <=> isocitrate(3-) | intracellular | 4.2.1.3 | LMRG_01325 | -
MNXR35686_i: Succinate:ubiquinone oxidoreductase | succinate(2-) + Ubiquinone <=> Ubiquinol + fumarate(2-) | intracellular | 1.3.5.1 | LMRG_00046 | -
MNXR2338_i: (S)-malate hydro-lyase (fumarate-forming) | H2O + fumarate(2-) <=> (S)-malate | intracellular | 4.2.1.2 | LMRG_01607 | -